2-Oxocarboxylic acid metabolism - Edwardsiella ictaluri
KEGG pathway eic01210
Organism: Edwardsiella ictaluri (Prokaryotes > Bacteria > Enterobacteria > Edwardsiella)
Genes are placed on KEGG's reference pathway by orthology. The organism may not use every step.
Class: Pathway map

Valine/isoleucine biosynthesis, pyruvate => valine / 2-oxobutanoate => isoleucine (module M00019, complete in this genome)
(1) Pyruvate => (S)-2-Acetolactate. (S)-2-Acetolactate + CO2 <=> 2 Pyruvate (R00226, EC 2.2.1.6). Catalysed by acetolactate synthase I/II/III large subunit: NT01EI_0077, NT01EI_0723; acetolactate synthase I/III small subunit: NT01EI_0724; acetolactate synthase II small subunit: NT01EI_0078.
(2) (S)-2-Acetolactate <=> 3-Hydroxy-3-methyl-2-oxobutanoic acid (R05071, EC 1.1.1.86). Catalysed by ketol-acid reductoisomerase: NT01EI_0083.
(3) 3-Hydroxy-3-methyl-2-oxobutanoic acid => (R)-2,3-Dihydroxy-3-methylbutanoate. (R)-2,3-Dihydroxy-3-methylbutanoate + NADP+ <=> 3-Hydroxy-3-methyl-2-oxobutanoic acid + NADPH + H+ (R04440, EC 1.1.1.86). Catalysed by ketol-acid reductoisomerase: NT01EI_0083.
Alternative to steps 2-3: (S)-2-Acetolactate => (R)-2,3-Dihydroxy-3-methylbutanoate. (R)-2,3-Dihydroxy-3-methylbutanoate + NADP+ <=> (S)-2-Acetolactate + NADPH + H+ (R04439, EC 1.1.1.86). Catalysed by ketol-acid reductoisomerase: NT01EI_0083.
(4) (R)-2,3-Dihydroxy-3-methylbutanoate => 3-Methyl-2-oxobutanoic acid. (R)-2,3-Dihydroxy-3-methylbutanoate <=> 3-Methyl-2-oxobutanoic acid + H2O (R04441, EC 4.2.1.9). Catalysed by dihydroxy-acid dehydratase: NT01EI_0080.
(5) 3-Methyl-2-oxobutanoic acid <=> L-Valine. L-Valine + 2-Oxoglutarate <=> 3-Methyl-2-oxobutanoic acid + L-Glutamate (R01214, EC 2.6.1.42). Catalysed by branched-chain amino acid aminotransferase: NT01EI_0079.
(6) New starting compound: 2-Oxobutanoate => (S)-2-Aceto-2-hydroxybutanoate. Pyruvate + 2-Oxobutanoate <=> (S)-2-Aceto-2-hydroxybutanoate + CO2 (R08648, EC 2.2.1.6). Catalysed by acetolactate synthase I/II/III large subunit: NT01EI_0077, NT01EI_0723; acetolactate synthase I/III small subunit: NT01EI_0724; acetolactate synthase II small subunit: NT01EI_0078.
(7) (S)-2-Aceto-2-hydroxybutanoate <=> (R)-3-Hydroxy-3-methyl-2-oxopentanoate (R05069, EC 1.1.1.86). Catalysed by ketol-acid reductoisomerase: NT01EI_0083.
(8) (R)-3-Hydroxy-3-methyl-2-oxopentanoate => (R)-2,3-Dihydroxy-3-methylpentanoate. (R)-2,3-Dihydroxy-3-methylpentanoate + NADP+ <=> (R)-3-Hydroxy-3-methyl-2-oxopentanoate + NADPH + H+ (R05068, EC 1.1.1.86). Catalysed by ketol-acid reductoisomerase: NT01EI_0083.
(9) (R)-2,3-Dihydroxy-3-methylpentanoate => (S)-3-Methyl-2-oxopentanoic acid. (R)-2,3-Dihydroxy-3-methylpentanoate <=> (S)-3-Methyl-2-oxopentanoic acid + H2O (R05070, EC 4.2.1.9). Catalysed by dihydroxy-acid dehydratase: NT01EI_0080.
(10) (S)-3-Methyl-2-oxopentanoic acid <=> L-Isoleucine. L-Isoleucine + 2-Oxoglutarate <=> (S)-3-Methyl-2-oxopentanoic acid + L-Glutamate (R02199, EC 2.6.1.42). Catalysed by branched-chain amino acid aminotransferase: NT01EI_0079.

Citrate cycle, first carbon oxidation, oxaloacetate => 2-oxoglutarate (module M00010, complete in this genome)
(1) Oxaloacetate + Acetyl-CoA => Citrate. Citrate + CoA <=> Acetyl-CoA + H2O + Oxaloacetate (R00351, EC 2.3.3.1). Catalysed by citrate synthase: NT01EI_2875.
(2) Citrate => Isocitrate. Citrate <=> cis-Aconitate + H2O (R01325, EC 4.2.1.3). Catalysed by aconitate hydratase 2 / 2-methylisocitrate dehydratase: NT01EI_0763. Then: Isocitrate <=> cis-Aconitate + H2O (R01900, EC 4.2.1.3). Catalysed by aconitate hydratase 2 / 2-methylisocitrate dehydratase: NT01EI_0763. Alternatively: Citrate <=> Isocitrate (R01324, EC 4.2.1.3). Catalysed by aconitate hydratase 2 / 2-methylisocitrate dehydratase: NT01EI_0763.
(3) Isocitrate => 2-Oxoglutarate. Isocitrate + NADP+ <=> Oxalosuccinate + NADPH + H+ (R01899, EC 1.1.1.42). Catalysed by isocitrate dehydrogenase: NT01EI_2315. Then: Oxalosuccinate <=> 2-Oxoglutarate + CO2 (R00268, EC 1.1.1.42). Catalysed by isocitrate dehydrogenase: NT01EI_2315. Alternatively: Isocitrate + NADP+ <=> 2-Oxoglutarate + CO2 + NADPH + H+ (R00267, EC 1.1.1.42). Catalysed by isocitrate dehydrogenase: NT01EI_2315.

Ornithine biosynthesis, glutamate => ornithine (module M00028, complete in this genome)
(1) L-Glutamate => N-Acetyl-L-glutamate. Acetyl-CoA + L-Glutamate <=> CoA + N-Acetyl-L-glutamate (R00259, EC 2.3.1.1). Catalysed by amino-acid N-acetyltransferase: NT01EI_0810.
(2) N-Acetyl-L-glutamate => N-Acetyl-L-glutamate 5-phosphate. ATP + N-Acetyl-L-glutamate <=> ADP + N-Acetyl-L-glutamate 5-phosphate (R02649, EC 2.7.2.8). Catalysed by acetylglutamate kinase: NT01EI_3846.
(3) N-Acetyl-L-glutamate 5-phosphate => N-Acetyl-L-glutamate 5-semialdehyde. N-Acetyl-L-glutamate 5-semialdehyde + Orthophosphate + NADP+ <=> N-Acetyl-L-glutamate 5-phosphate + NADPH + H+ (R03443, EC 1.2.1.38). Catalysed by N-acetyl-gamma-glutamyl-phosphate reductase: NT01EI_3847.
(4) N-Acetyl-L-glutamate 5-semialdehyde => N-Acetylornithine. N-Acetylornithine + 2-Oxoglutarate <=> N-Acetyl-L-glutamate 5-semialdehyde + L-Glutamate (R02283, EC 2.6.1.11). Catalysed by acetylornithine/N-succinyldiaminopimelate aminotransferase: NT01EI_3611.
(5) N-Acetylornithine => L-Ornithine. N-Acetylornithine + H2O <=> Acetate + L-Ornithine (R00669, EC 3.5.1.16). Catalysed by acetylornithine deacetylase: NT01EI_3849.

Leucine biosynthesis, 2-oxoisovalerate => 2-oxoisocaproate (module M00432, complete in this genome)
(1) 3-Methyl-2-oxobutanoic acid + Acetyl-CoA => alpha-Isopropylmalate. alpha-Isopropylmalate + CoA <=> Acetyl-CoA + 3-Methyl-2-oxobutanoic acid + H2O (R01213, EC 2.3.3.13). Catalysed by 2-isopropylmalate synthase: NT01EI_0720.
(2) alpha-Isopropylmalate => (2R,3S)-3-Isopropylmalate. alpha-Isopropylmalate <=> 2-Isopropylmaleate + H2O (R03968, EC 4.2.1.33). Catalysed by 3-isopropylmalate/(R)-2-methylmalate dehydratase large subunit: NT01EI_0718, NT01EI_2170; 3-isopropylmalate/(R)-2-methylmalate dehydratase small subunit: NT01EI_0717, NT01EI_2171. Then: (2R,3S)-3-Isopropylmalate <=> 2-Isopropylmaleate + H2O (R04001, EC 4.2.1.33). Catalysed by 3-isopropylmalate/(R)-2-methylmalate dehydratase large subunit: NT01EI_0718, NT01EI_2170; 3-isopropylmalate/(R)-2-methylmalate dehydratase small subunit: NT01EI_0717, NT01EI_2171.
(3) (2R,3S)-3-Isopropylmalate => 4-Methyl-2-oxopentanoate. (2R,3S)-3-Isopropylmalate + NAD+ <=> (2S)-2-Isopropyl-3-oxosuccinate + NADH + H+ (R04426, EC 1.1.1.85). Catalysed by 3-isopropylmalate dehydrogenase: NT01EI_0719. Then: 4-Methyl-2-oxopentanoate + CO2 <=> (2S)-2-Isopropyl-3-oxosuccinate (R01652). Non-enzymatic.

Pyruvate oxidation, pyruvate => acetyl-CoA (module M00307, complete in this genome)
(1) Pyruvate + Thiamin diphosphate => 2-(alpha-Hydroxyethyl)thiamine diphosphate. Pyruvate + Thiamin diphosphate <=> 2-(alpha-Hydroxyethyl)thiamine diphosphate + CO2 (R00014, EC 1.2.4.1, 2.2.1.6). Catalysed by pyruvate dehydrogenase E1 component: pyruvate dehydrogenase (NT01EI_0758); acetolactate synthase I/II/III large subunit: NT01EI_0077, NT01EI_0723; acetolactate synthase I/III small subunit: NT01EI_0724; acetolactate synthase II small subunit: NT01EI_0078.
(2) 2-(alpha-Hydroxyethyl)thiamine diphosphate + Enzyme N6-(lipoyl)lysine <=> [Dihydrolipoyllysine-residue acetyltransferase] S-acetyldihydrolipoyllysine + Thiamin diphosphate (R03270, EC 1.2.4.1). Catalysed by pyruvate dehydrogenase E1 component: pyruvate dehydrogenase.
(3) [Dihydrolipoyllysine-residue acetyltransferase] S-acetyldihydrolipoyllysine => Acetyl-CoA + Enzyme N6-(dihydrolipoyl)lysine. Acetyl-CoA + Enzyme N6-(dihydrolipoyl)lysine <=> CoA + [Dihydrolipoyllysine-residue acetyltransferase] S-acetyldihydrolipoyllysine (R02569, EC 2.3.1.12). Catalysed by pyruvate dehydrogenase E2 component (dihydrolipoyllysine-residue acetyltransferase): NT01EI_0759.
Alternative to steps 1-3: Pyruvate => Acetyl-CoA. Pyruvate + CoA + NAD+ <=> Acetyl-CoA + CO2 + NADH + H+ (R00209, EC 1.2.1.104). Catalysed by pyruvate dehydrogenase E1 component: pyruvate dehydrogenase; dihydrolipoyl dehydrogenase: NT01EI_0760, NT01EI_3843; pyruvate dehydrogenase E2 component (dihydrolipoyllysine-residue acetyltransferase): NT01EI_0759. Alternatively: 2 Reduced ferredoxin + Acetyl-CoA + CO2 + 2 H+ <=> 2 Oxidized ferredoxin + Pyruvate + CoA (R01196, EC 1.2.7.1). Catalysed by pyruvate-ferredoxin/flavodoxin oxidoreductase: NT01EI_1930. Alternatively: Pyruvate + CoA + Oxidized flavodoxin <=> Acetyl-CoA + CO2 + Reduced flavodoxin (R10866, EC 1.2.8.1). Catalysed by pyruvate-ferredoxin/flavodoxin oxidoreductase: NT01EI_1930.
(4) Enzyme N6-(dihydrolipoyl)lysine => Enzyme N6-(lipoyl)lysine. Enzyme N6-(dihydrolipoyl)lysine + NAD+ <=> Enzyme N6-(lipoyl)lysine + NADH + H+ (R07618, EC 1.8.1.4). Catalysed by dihydrolipoyl dehydrogenase: NT01EI_0760, NT01EI_3843.

Isoleucine biosynthesis, pyruvate => 2-oxobutanoate (module M00535, partly present)
(1) Pyruvate => (R)-2-Methylmalate. Reaction R07399. No gene is listed for this step.
(2) (R)-2-Methylmalate => 2-Methylmaleate. (R)-2-Methylmalate <=> 2-Methylmaleate + H2O (R03896, EC 4.2.1.35). Catalysed by 3-isopropylmalate/(R)-2-methylmalate dehydratase large subunit: NT01EI_0718, NT01EI_2170; 3-isopropylmalate/(R)-2-methylmalate dehydratase small subunit: NT01EI_0717, NT01EI_2171.
(3) 2-Methylmaleate => D-erythro-3-Methylmalate. 2-Methylmaleate + H2O <=> D-erythro-3-Methylmalate (R03898, EC 4.2.1.35). Catalysed by 3-isopropylmalate/(R)-2-methylmalate dehydratase large subunit: NT01EI_0718, NT01EI_2170; 3-isopropylmalate/(R)-2-methylmalate dehydratase small subunit: NT01EI_0717, NT01EI_2171.
(4) D-erythro-3-Methylmalate => 2-Oxobutanoate. 2-Oxobutanoate + CO2 + NADH + H+ <=> D-erythro-3-Methylmalate + NAD+ (R00994, EC 1.1.1.85). Catalysed by 3-isopropylmalate dehydrogenase: NT01EI_0719.

Further reactions
L-Aspartate => 4-Phospho-L-aspartate. ATP + L-Aspartate <=> ADP + 4-Phospho-L-aspartate (R00480, EC 2.7.2.4). Catalysed by aspartate kinase: NT01EI_0208.
4-Phospho-L-aspartate => L-Aspartate 4-semialdehyde. L-Aspartate 4-semialdehyde + Orthophosphate + NADP+ <=> 4-Phospho-L-aspartate + NADPH + H+ (R02291, EC 1.2.1.11). Catalysed by aspartate-semialdehyde dehydrogenase: NT01EI_3720.
2-Oxoglutarate <=> L-Glutamate. L-Alanine + 2-Oxoglutarate <=> Pyruvate + L-Glutamate (R00258, EC 2.6.1.2). Catalysed by alanine-synthesizing transaminase: NT01EI_2687.
Links 2-Oxoglutarate + L-Phenylalanine and L-Glutamate + Phenylpyruvate. L-Phenylalanine + 2-Oxoglutarate <=> Phenylpyruvate + L-Glutamate (R00694, EC 2.6.1.1). Catalysed by aspartate aminotransferase: NT01EI_1357.
Links 2-Oxoglutarate + L-Tyrosine and L-Glutamate + 3-(4-Hydroxyphenyl)pyruvate. L-Tyrosine + 2-Oxoglutarate <=> 3-(4-Hydroxyphenyl)pyruvate + L-Glutamate (R00734, EC 2.6.1.1). Catalysed by aspartate aminotransferase: NT01EI_1357.
2-Oxoglutarate => Succinyl-CoA. 2-Oxoglutarate + CoA + NAD+ <=> Succinyl-CoA + CO2 + NADH + H+ (R08549, EC 1.2.1.105). Catalysed by 2-oxoglutarate dehydrogenase E1 component: NT01EI_2868; dihydrolipoyl dehydrogenase: NT01EI_0760, NT01EI_3843; 2-oxoglutarate dehydrogenase E2 component (dihydrolipoamide succinyltransferase): NT01EI_2867.
2-Oxoadipate => Glutaryl-CoA. 2-Oxoadipate + CoA + NAD+ <=> Glutaryl-CoA + CO2 + NADH + H+ (R01933, EC 1.2.1.-). Catalysed by dihydrolipoyl dehydrogenase: NT01EI_0760, NT01EI_3843; 2-oxoglutarate dehydrogenase E2 component (dihydrolipoamide succinyltransferase): NT01EI_2867.
3-Methyl-2-oxobutanoic acid => 2-Methylpropanoyl-CoA. 3-Methyl-2-oxobutanoic acid + CoA + NAD+ <=> 2-Methylpropanoyl-CoA + CO2 + NADH + H+ (R01210, EC 1.2.1.25). Catalysed by dihydrolipoyl dehydrogenase: NT01EI_0760, NT01EI_3843.
2-Oxobutanoate <=> (S)-2-Aminobutanoate. (S)-2-Aminobutanoate + 2-Oxoglutarate <=> 2-Oxobutanoate + L-Glutamate (R10991, EC 2.6.1.42). Catalysed by branched-chain amino acid aminotransferase: NT01EI_0079.
(S)-3-Methyl-2-oxopentanoic acid => (S)-2-Methylbutanoyl-CoA. (S)-3-Methyl-2-oxopentanoic acid + CoA + NAD+ <=> (S)-2-Methylbutanoyl-CoA + CO2 + NADH + H+ (R03171, EC 1.2.1.25). Catalysed by dihydrolipoyl dehydrogenase: NT01EI_0760, NT01EI_3843.
Oxaloacetate <=> L-Aspartate. L-Aspartate + 2-Oxoglutarate <=> Oxaloacetate + L-Glutamate (R00355, EC 2.6.1.1). Catalysed by aspartate aminotransferase: NT01EI_1357.
alpha-Isopropylmalate => (2R,3S)-3-Isopropylmalate. (2R,3S)-3-Isopropylmalate <=> alpha-Isopropylmalate (R10170, EC 4.2.1.33). Catalysed by 3-isopropylmalate/(R)-2-methylmalate dehydratase large subunit: NT01EI_0718, NT01EI_2170; 3-isopropylmalate/(R)-2-methylmalate dehydratase small subunit: NT01EI_0717, NT01EI_2171.
(2R,3S)-3-Isopropylmalate => 4-Methyl-2-oxopentanoate. (2R,3S)-3-Isopropylmalate + NAD+ <=> 4-Methyl-2-oxopentanoate + CO2 + NADH + H+ (R10052, EC 1.1.1.85). Catalysed by 3-isopropylmalate dehydrogenase: NT01EI_0719.
4-Methyl-2-oxopentanoate <=> L-Leucine. L-Leucine + 2-Oxoglutarate <=> 4-Methyl-2-oxopentanoate + L-Glutamate (R01090, EC 2.6.1.42). Catalysed by branched-chain amino acid aminotransferase: NT01EI_0079.
4-Methyl-2-oxopentanoate => 3-Methylbutanoyl-CoA. 4-Methyl-2-oxopentanoate + CoA + NAD+ <=> 3-Methylbutanoyl-CoA + CO2 + NADH + H+ (R01651, EC 1.2.1.25). Catalysed by dihydrolipoyl dehydrogenase: NT01EI_0760, NT01EI_3843.
2-(2'-Methylthio)ethylmalic acid <=> 3-(2'-Methylthio)ethylmalic acid (R08620, EC 4.2.1.170). Catalysed by 3-isopropylmalate/(R)-2-methylmalate dehydratase large subunit: NT01EI_0718, NT01EI_2170.
Links 2-Oxo-5-methylthiopentanoic acid and Homomethionine. 2-Oxo-5-methylthiopentanoic acid + L-Amino acid <=> Homomethionine + 2-Oxo acid (R08622, EC 2.6.1.-). Catalysed by branched-chain amino acid aminotransferase: NT01EI_0079.
2-(3'-Methylthio)propylmalic acid <=> 3-(3'-Methylthio)propylmalic acid (R08624, EC 4.2.1.170). Catalysed by 3-isopropylmalate/(R)-2-methylmalate dehydratase large subunit: NT01EI_0718, NT01EI_2170.
Links 2-Oxo-6-methylthiohexanoic acid and Dihomomethionine. 2-Oxo-6-methylthiohexanoic acid + L-Amino acid <=> Dihomomethionine + 2-Oxo acid (R08626, EC 2.6.1.-). Catalysed by branched-chain amino acid aminotransferase: NT01EI_0079.
2-(4'-Methylthio)butylmalic acid <=> 3-(4'-Methylthio)butylmalic acid (R08628, EC 4.2.1.170). Catalysed by 3-isopropylmalate/(R)-2-methylmalate dehydratase large subunit: NT01EI_0718, NT01EI_2170.
2-(5'-Methylthio)pentylmalic acid <=> 3-(5'-Methylthio)pentylmalic acid (R08634, EC 4.2.1.170). Catalysed by 3-isopropylmalate/(R)-2-methylmalate dehydratase large subunit: NT01EI_0718, NT01EI_2170.
2-(6'-Methylthio)hexylmalic acid <=> 3-(6'-Methylthio)hexylmalic acid (R08641, EC 4.2.1.170). Catalysed by 3-isopropylmalate/(R)-2-methylmalate dehydratase large subunit: NT01EI_0718, NT01EI_2170.
2-(7'-Methylthio)heptylmalic acid <=> 3-(7'-Methylthio)heptylmalic acid (R08645, EC 4.2.1.170). Catalysed by 3-isopropylmalate/(R)-2-methylmalate dehydratase large subunit: NT01EI_0718, NT01EI_2170.

Modules complete in this genome
Valine/isoleucine biosynthesis, pyruvate => valine / 2-oxobutanoate => isoleucine (M00019)
Ornithine biosynthesis, glutamate => ornithine (M00028)
Citrate cycle, first carbon oxidation, oxaloacetate => 2-oxoglutarate (M00010)
Citrate cycle, second carbon oxidation, 2-oxoglutarate => oxaloacetate (M00011)
Leucine biosynthesis, 2-oxoisovalerate => 2-oxoisocaproate (M00432)
Pyruvate oxidation, pyruvate => acetyl-CoA (M00307)
